cochliobolus_maize_leaf_community (niazchebuet/mazie_CH): Reactions with no subsystem (part 88 of 95)
Organism: an organism or community that the file does not name
2349 reactions and 3344 genes.

2073. (3R)-3-hydroxyacyl-CoA hydro-lyase
   (3R)-3-Hydroxyacyl-CoA → Trans-2,3-Dehydroacyl-CoA + H2O  (compartment x)
   Genes: GRMZM2G181266 or GRMZM2G132903 or GRMZM2G181266 or GRMZM2G105245 or GRMZM2G181266 or GRMZM2G177404 or GRMZM2G181266 or GRMZM2G459755 or GRMZM2G181266 or GRMZM2G398500 or GRMZM2G181266 or GRMZM2G094655 or GRMZM2G181266 or AC194670.2_FGP001 or GRMZM2G181266 or GRMZM5G854613 or GRMZM2G181266 or GRMZM2G151087 or GRMZM2G181266 or GRMZM2G158629 or GRMZM2G181266 or GRMZM2G033491 or GRMZM2G132903 or GRMZM2G105245 or GRMZM2G132903 or GRMZM2G177404 or GRMZM2G132903 or GRMZM2G459755 or GRMZM2G132903 or GRMZM2G398500 or GRMZM2G132903 or GRMZM2G094655 or GRMZM2G132903 or AC194670.2_FGP001 or GRMZM2G132903 or GRMZM5G854613 or GRMZM2G132903 or GRMZM2G151087 or GRMZM2G132903 or GRMZM2G158629 or GRMZM2G132903 or GRMZM2G033491 or GRMZM2G105245 or GRMZM2G177404 or GRMZM2G105245 or GRMZM2G459755 or GRMZM2G105245 or GRMZM2G398500 or GRMZM2G105245 or GRMZM2G094655 or GRMZM2G105245 or AC194670.2_FGP001 or GRMZM2G105245 or GRMZM5G854613 or GRMZM2G105245 or GRMZM2G151087 or GRMZM2G105245 or GRMZM2G158629 or GRMZM2G105245 or GRMZM2G033491 or GRMZM2G177404 or GRMZM2G459755 or GRMZM2G177404 or GRMZM2G398500 or GRMZM2G177404 or GRMZM2G094655 or GRMZM2G177404 or AC194670.2_FGP001 or GRMZM2G177404 or GRMZM5G854613 or GRMZM2G177404 or GRMZM2G151087 or GRMZM2G177404 or GRMZM2G158629 or GRMZM2G177404 or GRMZM2G033491 or GRMZM2G459755 or GRMZM2G398500 or GRMZM2G459755 or GRMZM2G094655 or GRMZM2G459755 or AC194670.2_FGP001 or GRMZM2G459755 or GRMZM5G854613 or GRMZM2G459755 or GRMZM2G151087 or GRMZM2G459755 or GRMZM2G158629 or GRMZM2G459755 or GRMZM2G033491 or GRMZM2G398500 or GRMZM2G094655 or GRMZM2G398500 or AC194670.2_FGP001 or GRMZM2G398500 or GRMZM5G854613 or GRMZM2G398500 or GRMZM2G151087 or GRMZM2G398500 or GRMZM2G158629 or GRMZM2G398500 or GRMZM2G033491 or GRMZM2G094655 or AC194670.2_FGP001 or GRMZM2G094655 or GRMZM5G854613 or GRMZM2G094655 or GRMZM2G151087 or GRMZM2G094655 or GRMZM2G158629 or GRMZM2G094655 or GRMZM2G033491 or AC194670.2_FGP001 or GRMZM5G854613 or AC194670.2_FGP001 or GRMZM2G151087 or AC194670.2_FGP001 or GRMZM2G158629 or AC194670.2_FGP001 or GRMZM2G033491 or GRMZM5G854613 or GRMZM2G151087 or GRMZM5G854613 or GRMZM2G158629 or GRMZM5G854613 or GRMZM2G033491 or GRMZM2G151087 or GRMZM2G158629 or GRMZM2G151087 or GRMZM2G033491 or GRMZM2G158629 or GRMZM2G033491

2074. N,N-dimethylaniline,NADPH oxygen oxidoreductase(N-oxide-forming)
   N,N-Dimethylaniline + H+ + NADPH + Oxygen ⇌ N,N-Dimethylaniline N-Oxide + H2O + NADP  (mitochondrion)

2075. N,N-dimethylaniline,NADPH oxygen oxidoreductase(N-oxide-forming)
   N,N-Dimethylaniline + H+ + NADPH + Oxygen ⇌ N,N-Dimethylaniline N-Oxide + H2O + NADP  (compartment p)

2076. ATP [pyruvate dehydrogenase (lipoamide)] phosphotransferase
   [Pyruvate Dehydrogenase (Acetyl-Transferring)] + ATP ⇌ [Pyruvate Dehydrogenase (Acetyl-Transferring)] Phosphate + ADP  (cytosol)
   Genes: pdlk1

2077. ATP [pyruvate dehydrogenase (lipoamide)] phosphotransferase
   [Pyruvate Dehydrogenase (Acetyl-Transferring)] + ATP ⇌ [Pyruvate Dehydrogenase (Acetyl-Transferring)] Phosphate + ADP  (d)
   Genes: pdlk1

2078. donor hydrogen-peroxide oxidoreductase
   Hydrogen Peroxide + Donor-H2 ⇌ 2 H2O + Acceptor  (compartment x)
   Genes: GRMZM2G085967

2079. Acetyl-CoA histone acetyltransferase
   Histone-L-Lysine + Acetyl-CoA ⇌ Histone N6-Acetyl-L-Lysine + CoA  (cytosol)
   Genes: GRMZM2G044126 or GRMZM2G046021

2080. ATP protamine O-phosphotransferase
   Protamine + ATP ⇌ O-Phosphoprotamine + ADP  (cytosol)
   Genes: GRMZM2G164160 or GRMZM2G160428 or GRMZM2G164160 or GRMZM2G104658 or GRMZM2G164160 or GRMZM2G172132 or GRMZM2G164160 or GRMZM2G052142 or GRMZM2G164160 or GRMZM2G080041 or GRMZM2G164160 or GRMZM2G058305 or GRMZM2G164160 or GRMZM2G025387 or GRMZM2G164160 or GRMZM2G041314 or GRMZM2G164160 or AC233871.1_FG003 or GRMZM2G164160 or GRMZM2G047479 or GRMZM2G164160 or AC210013.4_FG014 or GRMZM2G164160 or GRMZM2G145740 or GRMZM2G164160 or GRMZM2G006404 or GRMZM2G164160 or GRMZM2G099425 or GRMZM2G164160 or GRMZM2G016660 or GRMZM2G164160 or AC205122.4_FG004 or GRMZM2G164160 or GRMZM2G141903 or GRMZM2G164160 or GRMZM2G456059 or GRMZM2G164160 or GRMZM2G137468 or GRMZM2G164160 or GRMZM2G091338 or GRMZM2G164160 or GRMZM2G140095 or GRMZM2G164160 or GRMZM2G062524 or GRMZM2G164160 or GRMZM2G132116 or GRMZM2G164160 or GRMZM2G097821 or GRMZM2G164160 or GRMZM2G009913 or GRMZM2G164160 or GRMZM2G472991 or GRMZM2G164160 or GRMZM2G038309 or GRMZM2G164160 or GRMZM2G020915 or GRMZM2G160428 or GRMZM2G104658 or GRMZM2G160428 or GRMZM2G172132 or GRMZM2G160428 or GRMZM2G052142 or GRMZM2G160428 or GRMZM2G080041 or GRMZM2G160428 or GRMZM2G058305 or GRMZM2G160428 or GRMZM2G025387 or GRMZM2G160428 or GRMZM2G041314 or GRMZM2G160428 or AC233871.1_FG003 or GRMZM2G160428 or GRMZM2G047479 or GRMZM2G160428 or AC210013.4_FG014 or GRMZM2G160428 or GRMZM2G145740 or GRMZM2G160428 or GRMZM2G006404 or GRMZM2G160428 or GRMZM2G099425 or GRMZM2G160428 or GRMZM2G016660 or GRMZM2G160428 or AC205122.4_FG004 or GRMZM2G160428 or GRMZM2G141903 or GRMZM2G160428 or GRMZM2G456059 or GRMZM2G160428 or GRMZM2G137468 or GRMZM2G160428 or GRMZM2G091338 or GRMZM2G160428 or GRMZM2G140095 or GRMZM2G160428 or GRMZM2G062524 or GRMZM2G160428 or GRMZM2G132116 or GRMZM2G160428 or GRMZM2G097821 or GRMZM2G160428 or GRMZM2G009913 or GRMZM2G160428 or GRMZM2G472991 or GRMZM2G160428 or GRMZM2G038309 or GRMZM2G160428 or GRMZM2G020915 or GRMZM2G104658 or GRMZM2G172132 or GRMZM2G104658 or GRMZM2G052142 or GRMZM2G104658 or GRMZM2G080041 or GRMZM2G104658 or GRMZM2G058305 or GRMZM2G104658 or GRMZM2G025387 or GRMZM2G104658 or GRMZM2G041314 or GRMZM2G104658 or AC233871.1_FG003 or GRMZM2G104658 or GRMZM2G047479 or GRMZM2G104658 or AC210013.4_FG014 or GRMZM2G104658 or GRMZM2G145740 or GRMZM2G104658 or GRMZM2G006404 or GRMZM2G104658 or GRMZM2G099425 or GRMZM2G104658 or GRMZM2G016660 or GRMZM2G104658 or AC205122.4_FG004 or GRMZM2G104658 or GRMZM2G141903 or GRMZM2G104658 or GRMZM2G456059 or GRMZM2G104658 or GRMZM2G137468 or GRMZM2G104658 or GRMZM2G091338 or GRMZM2G104658 or GRMZM2G140095 or GRMZM2G104658 or GRMZM2G062524 or GRMZM2G104658 or GRMZM2G132116 or GRMZM2G104658 or GRMZM2G097821 or GRMZM2G104658 or GRMZM2G009913 or GRMZM2G104658 or GRMZM2G472991 or GRMZM2G104658 or GRMZM2G038309 or GRMZM2G104658 or GRMZM2G020915 or GRMZM2G172132 or GRMZM2G052142 or GRMZM2G172132 or GRMZM2G080041 or GRMZM2G172132 or GRMZM2G058305 or GRMZM2G172132 or GRMZM2G025387 or GRMZM2G172132 or GRMZM2G041314 or GRMZM2G172132 or AC233871.1_FG003 or GRMZM2G172132 or GRMZM2G047479 or GRMZM2G172132 or AC210013.4_FG014 or GRMZM2G172132 or GRMZM2G145740 or GRMZM2G172132 or GRMZM2G006404 or GRMZM2G172132 or GRMZM2G099425 or GRMZM2G172132 or GRMZM2G016660 or GRMZM2G172132 or AC205122.4_FG004 or GRMZM2G172132 or GRMZM2G141903 or GRMZM2G172132 or GRMZM2G456059 or GRMZM2G172132 or GRMZM2G137468 or GRMZM2G172132 or GRMZM2G091338 or GRMZM2G172132 or GRMZM2G140095 or GRMZM2G172132 or GRMZM2G062524 or GRMZM2G172132 or GRMZM2G132116 or GRMZM2G172132 or GRMZM2G097821 or GRMZM2G172132 or GRMZM2G009913 or GRMZM2G172132 or GRMZM2G472991 or GRMZM2G172132 or GRMZM2G038309 or GRMZM2G172132 or GRMZM2G020915 or GRMZM2G052142 or GRMZM2G080041 or GRMZM2G052142 or GRMZM2G058305 or GRMZM2G052142 or GRMZM2G025387 or GRMZM2G052142 or GRMZM2G041314 or GRMZM2G052142 or AC233871.1_FG003 or GRMZM2G052142 or GRMZM2G047479 or GRMZM2G052142 or AC210013.4_FG014 or GRMZM2G052142 or GRMZM2G145740 or GRMZM2G052142 or GRMZM2G006404 or GRMZM2G052142 or GRMZM2G099425 or GRMZM2G052142 or GRMZM2G016660 or GRMZM2G052142 or AC205122.4_FG004 or GRMZM2G052142 or GRMZM2G141903 or GRMZM2G052142 or GRMZM2G456059 or GRMZM2G052142 or GRMZM2G137468 or GRMZM2G052142 or GRMZM2G091338 or GRMZM2G052142 or GRMZM2G140095 or GRMZM2G052142 or GRMZM2G062524 or GRMZM2G052142 or GRMZM2G132116 or GRMZM2G052142 or GRMZM2G097821 or GRMZM2G052142 or GRMZM2G009913 or GRMZM2G052142 or GRMZM2G472991 or GRMZM2G052142 or GRMZM2G038309 or GRMZM2G052142 or GRMZM2G020915 or GRMZM2G080041 or GRMZM2G058305 or GRMZM2G080041 or GRMZM2G025387 or GRMZM2G080041 or GRMZM2G041314 or GRMZM2G080041 or AC233871.1_FG003 or GRMZM2G080041 or GRMZM2G047479 or GRMZM2G080041 or AC210013.4_FG014 or GRMZM2G080041 or GRMZM2G145740 or GRMZM2G080041 or GRMZM2G006404 or GRMZM2G080041 or GRMZM2G099425 or GRMZM2G080041 or GRMZM2G016660 or GRMZM2G080041 or AC205122.4_FG004 or GRMZM2G080041 or GRMZM2G141903 or GRMZM2G080041 or GRMZM2G456059 or GRMZM2G080041 or GRMZM2G137468 or GRMZM2G080041 or GRMZM2G091338 or GRMZM2G080041 or GRMZM2G140095 or GRMZM2G080041 or GRMZM2G062524 or GRMZM2G080041 or GRMZM2G132116 or GRMZM2G080041 or GRMZM2G097821 or GRMZM2G080041 or GRMZM2G009913 or GRMZM2G080041 or GRMZM2G472991 or GRMZM2G080041 or GRMZM2G038309 or GRMZM2G080041 or GRMZM2G020915 or GRMZM2G058305 or GRMZM2G025387 or GRMZM2G058305 or GRMZM2G041314 or GRMZM2G058305 or AC233871.1_FG003 or GRMZM2G058305 or GRMZM2G047479 or GRMZM2G058305 or AC210013.4_FG014 or GRMZM2G058305 or GRMZM2G145740 or GRMZM2G058305 or GRMZM2G006404 or GRMZM2G058305 or GRMZM2G099425 or GRMZM2G058305 or GRMZM2G016660 or GRMZM2G058305 or AC205122.4_FG004 or GRMZM2G058305 or GRMZM2G141903 or GRMZM2G058305 or GRMZM2G456059 or GRMZM2G058305 or GRMZM2G137468 or GRMZM2G058305 or GRMZM2G091338 or GRMZM2G058305 or GRMZM2G140095 or GRMZM2G058305 or GRMZM2G062524 or GRMZM2G058305 or GRMZM2G132116 or GRMZM2G058305 or GRMZM2G097821 or GRMZM2G058305 or GRMZM2G009913 or GRMZM2G058305 or GRMZM2G472991 or GRMZM2G058305 or GRMZM2G038309 or GRMZM2G058305 or GRMZM2G020915 or GRMZM2G025387 or GRMZM2G041314 or GRMZM2G025387 or AC233871.1_FG003 or GRMZM2G025387 or GRMZM2G047479 or GRMZM2G025387 or AC210013.4_FG014 or GRMZM2G025387 or GRMZM2G145740 or GRMZM2G025387 or GRMZM2G006404 or GRMZM2G025387 or GRMZM2G099425 or GRMZM2G025387 or GRMZM2G016660 or GRMZM2G025387 or AC205122.4_FG004 or GRMZM2G025387 or GRMZM2G141903 or GRMZM2G025387 or GRMZM2G456059 or GRMZM2G025387 or GRMZM2G137468 or GRMZM2G025387 or GRMZM2G091338 or GRMZM2G025387 or GRMZM2G140095 or GRMZM2G025387 or GRMZM2G062524 or GRMZM2G025387 or GRMZM2G132116 or GRMZM2G025387 or GRMZM2G097821 or GRMZM2G025387 or GRMZM2G009913 or GRMZM2G025387 or GRMZM2G472991 or GRMZM2G025387 or GRMZM2G038309 or GRMZM2G025387 or GRMZM2G020915 or GRMZM2G041314 or AC233871.1_FG003 or GRMZM2G041314 or GRMZM2G047479 or GRMZM2G041314 or AC210013.4_FG014 or GRMZM2G041314 or GRMZM2G145740 or GRMZM2G041314 or GRMZM2G006404 or GRMZM2G041314 or GRMZM2G099425 or GRMZM2G041314 or GRMZM2G016660 or GRMZM2G041314 or AC205122.4_FG004 or GRMZM2G041314 or GRMZM2G141903 or GRMZM2G041314 or GRMZM2G456059 or GRMZM2G041314 or GRMZM2G137468 or GRMZM2G041314 or GRMZM2G091338 or GRMZM2G041314 or GRMZM2G140095 or GRMZM2G041314 or GRMZM2G062524 or GRMZM2G041314 or GRMZM2G132116 or GRMZM2G041314 or GRMZM2G097821 or GRMZM2G041314 or GRMZM2G009913 or GRMZM2G041314 or GRMZM2G472991 or GRMZM2G041314 or GRMZM2G038309 or GRMZM2G041314 or GRMZM2G020915 or AC233871.1_FG003 or GRMZM2G047479 or AC233871.1_FG003 or AC210013.4_FG014 or AC233871.1_FG003 or GRMZM2G145740 or AC233871.1_FG003 or GRMZM2G006404 or AC233871.1_FG003 or GRMZM2G099425 or AC233871.1_FG003 or GRMZM2G016660 or AC233871.1_FG003 or AC205122.4_FG004 or AC233871.1_FG003 or GRMZM2G141903 or AC233871.1_FG003 or GRMZM2G456059 or AC233871.1_FG003 or GRMZM2G137468 or AC233871.1_FG003 or GRMZM2G091338 or AC233871.1_FG003 or GRMZM2G140095 or AC233871.1_FG003 or GRMZM2G062524 or AC233871.1_FG003 or GRMZM2G132116 or AC233871.1_FG003 or GRMZM2G097821 or AC233871.1_FG003 or GRMZM2G009913 or AC233871.1_FG003 or GRMZM2G472991 or AC233871.1_FG003 or GRMZM2G038309 or AC233871.1_FG003 or GRMZM2G020915 or GRMZM2G047479 or AC210013.4_FG014 or GRMZM2G047479 or GRMZM2G145740 or GRMZM2G047479 or GRMZM2G006404 or GRMZM2G047479 or GRMZM2G099425 or GRMZM2G047479 or GRMZM2G016660 or GRMZM2G047479 or AC205122.4_FG004 or GRMZM2G047479 or GRMZM2G141903 or GRMZM2G047479 or GRMZM2G456059 or GRMZM2G047479 or GRMZM2G137468 or GRMZM2G047479 or GRMZM2G091338 or GRMZM2G047479 or GRMZM2G140095 or GRMZM2G047479 or GRMZM2G062524 or GRMZM2G047479 or GRMZM2G132116 or GRMZM2G047479 or GRMZM2G097821 or GRMZM2G047479 or GRMZM2G009913 or GRMZM2G047479 or GRMZM2G472991 or GRMZM2G047479 or GRMZM2G038309 or GRMZM2G047479 or GRMZM2G020915 or AC210013.4_FG014 or GRMZM2G145740 or AC210013.4_FG014 or GRMZM2G006404 or AC210013.4_FG014 or GRMZM2G099425 or AC210013.4_FG014 or GRMZM2G016660 or AC210013.4_FG014 or AC205122.4_FG004 or AC210013.4_FG014 or GRMZM2G141903 or AC210013.4_FG014 or GRMZM2G456059 or AC210013.4_FG014 or GRMZM2G137468 or AC210013.4_FG014 or GRMZM2G091338 or AC210013.4_FG014 or GRMZM2G140095 or AC210013.4_FG014 or GRMZM2G062524 or AC210013.4_FG014 or GRMZM2G132116 or AC210013.4_FG014 or GRMZM2G097821 or AC210013.4_FG014 or GRMZM2G009913 or AC210013.4_FG014 or GRMZM2G472991 or AC210013.4_FG014 or GRMZM2G038309 or AC210013.4_FG014 or GRMZM2G020915 or GRMZM2G145740 or GRMZM2G006404 or GRMZM2G145740 or GRMZM2G099425 or GRMZM2G145740 or GRMZM2G016660 or GRMZM2G145740 or AC205122.4_FG004 or GRMZM2G145740 or GRMZM2G141903 or GRMZM2G145740 or GRMZM2G456059 or GRMZM2G145740 or GRMZM2G137468 or GRMZM2G145740 or GRMZM2G091338 or GRMZM2G145740 or GRMZM2G140095 or GRMZM2G145740 or GRMZM2G062524 or GRMZM2G145740 or GRMZM2G132116 or GRMZM2G145740 or GRMZM2G097821 or GRMZM2G145740 or GRMZM2G009913 or GRMZM2G145740 or GRMZM2G472991 or GRMZM2G145740 or GRMZM2G038309 or GRMZM2G145740 or GRMZM2G020915 or GRMZM2G006404 or GRMZM2G099425 or GRMZM2G006404 or GRMZM2G016660 or GRMZM2G006404 or AC205122.4_FG004 or GRMZM2G006404 or GRMZM2G141903 or GRMZM2G006404 or GRMZM2G456059 or GRMZM2G006404 or GRMZM2G137468 or GRMZM2G006404 or GRMZM2G091338 or GRMZM2G006404 or GRMZM2G140095 or GRMZM2G006404 or GRMZM2G062524 or GRMZM2G006404 or GRMZM2G132116 or GRMZM2G006404 or GRMZM2G097821 or GRMZM2G006404 or GRMZM2G009913 or GRMZM2G006404 or GRMZM2G472991 or GRMZM2G006404 or GRMZM2G038309 or GRMZM2G006404 or GRMZM2G020915 or GRMZM2G099425 or GRMZM2G016660 or GRMZM2G099425 or AC205122.4_FG004 or GRMZM2G099425 or GRMZM2G141903 or GRMZM2G099425 or GRMZM2G456059 or GRMZM2G099425 or GRMZM2G137468 or GRMZM2G099425 or GRMZM2G091338 or GRMZM2G099425 or GRMZM2G140095 or GRMZM2G099425 or GRMZM2G062524 or GRMZM2G099425 or GRMZM2G132116 or GRMZM2G099425 or GRMZM2G097821 or GRMZM2G099425 or GRMZM2G009913 or GRMZM2G099425 or GRMZM2G472991 or GRMZM2G099425 or GRMZM2G038309 or GRMZM2G099425 or GRMZM2G020915 or GRMZM2G016660 or AC205122.4_FG004 or GRMZM2G016660 or GRMZM2G141903 or GRMZM2G016660 or GRMZM2G456059 or GRMZM2G016660 or GRMZM2G137468 or GRMZM2G016660 or GRMZM2G091338 or GRMZM2G016660 or GRMZM2G140095 or GRMZM2G016660 or GRMZM2G062524 or GRMZM2G016660 or GRMZM2G132116 or GRMZM2G016660 or GRMZM2G097821 or GRMZM2G016660 or GRMZM2G009913 or GRMZM2G016660 or GRMZM2G472991 or GRMZM2G016660 or GRMZM2G038309 or GRMZM2G016660 or GRMZM2G020915 or AC205122.4_FG004 or GRMZM2G141903 or AC205122.4_FG004 or GRMZM2G456059 or AC205122.4_FG004 or GRMZM2G137468 or AC205122.4_FG004 or GRMZM2G091338 or AC205122.4_FG004 or GRMZM2G140095 or AC205122.4_FG004 or GRMZM2G062524 or AC205122.4_FG004 or GRMZM2G132116 or AC205122.4_FG004 or GRMZM2G097821 or AC205122.4_FG004 or GRMZM2G009913 or AC205122.4_FG004 or GRMZM2G472991 or AC205122.4_FG004 or GRMZM2G038309 or AC205122.4_FG004 or GRMZM2G020915 or GRMZM2G141903 or GRMZM2G456059 or GRMZM2G141903 or GRMZM2G137468 or GRMZM2G141903 or GRMZM2G091338 or GRMZM2G141903 or GRMZM2G140095 or GRMZM2G141903 or GRMZM2G062524 or GRMZM2G141903 or GRMZM2G132116 or GRMZM2G141903 or GRMZM2G097821 or GRMZM2G141903 or GRMZM2G009913 or GRMZM2G141903 or GRMZM2G472991 or GRMZM2G141903 or GRMZM2G038309 or GRMZM2G141903 or GRMZM2G020915 or GRMZM2G456059 or GRMZM2G137468 or GRMZM2G456059 or GRMZM2G091338 or GRMZM2G456059 or GRMZM2G140095 or GRMZM2G456059 or GRMZM2G062524 or GRMZM2G456059 or GRMZM2G132116 or GRMZM2G456059 or GRMZM2G097821 or GRMZM2G456059 or GRMZM2G009913 or GRMZM2G456059 or GRMZM2G472991 or GRMZM2G456059 or GRMZM2G038309 or GRMZM2G456059 or GRMZM2G020915 or GRMZM2G137468 or GRMZM2G091338 or GRMZM2G137468 or GRMZM2G140095 or GRMZM2G137468 or GRMZM2G062524 or GRMZM2G137468 or GRMZM2G132116 or GRMZM2G137468 or GRMZM2G097821 or GRMZM2G137468 or GRMZM2G009913 or GRMZM2G137468 or GRMZM2G472991 or GRMZM2G137468 or GRMZM2G038309 or GRMZM2G137468 or GRMZM2G020915 or GRMZM2G091338 or GRMZM2G140095 or GRMZM2G091338 or GRMZM2G062524 or GRMZM2G091338 or GRMZM2G132116 or GRMZM2G091338 or GRMZM2G097821 or GRMZM2G091338 or GRMZM2G009913 or GRMZM2G091338 or GRMZM2G472991 or GRMZM2G091338 or GRMZM2G038309 or GRMZM2G091338 or GRMZM2G020915 or GRMZM2G140095 or GRMZM2G062524 or GRMZM2G140095 or GRMZM2G132116 or GRMZM2G140095 or GRMZM2G097821 or GRMZM2G140095 or GRMZM2G009913 or GRMZM2G140095 or GRMZM2G472991 or GRMZM2G140095 or GRMZM2G038309 or GRMZM2G140095 or GRMZM2G020915 or GRMZM2G062524 or GRMZM2G132116 or GRMZM2G062524 or GRMZM2G097821 or GRMZM2G062524 or GRMZM2G009913 or GRMZM2G062524 or GRMZM2G472991 or GRMZM2G062524 or GRMZM2G038309 or GRMZM2G062524 or GRMZM2G020915 or GRMZM2G132116 or GRMZM2G097821 or GRMZM2G132116 or GRMZM2G009913 or GRMZM2G132116 or GRMZM2G472991 or GRMZM2G132116 or GRMZM2G038309 or GRMZM2G132116 or GRMZM2G020915 or GRMZM2G097821 or GRMZM2G009913 or GRMZM2G097821 or GRMZM2G472991 or GRMZM2G097821 or GRMZM2G038309 or GRMZM2G097821 or GRMZM2G020915 or GRMZM2G009913 or GRMZM2G472991 or GRMZM2G009913 or GRMZM2G038309 or GRMZM2G009913 or GRMZM2G020915 or GRMZM2G472991 or GRMZM2G038309 or GRMZM2G472991 or GRMZM2G020915 or GRMZM2G038309 or GRMZM2G020915

2081. ATP protamine O-phosphotransferase
   Protamine + ATP ⇌ O-Phosphoprotamine + ADP  (d)
   Genes: GRMZM2G164160 or GRMZM2G160428 or GRMZM2G164160 or GRMZM2G104658 or GRMZM2G164160 or GRMZM2G172132 or GRMZM2G164160 or GRMZM2G052142 or GRMZM2G164160 or GRMZM2G080041 or GRMZM2G164160 or GRMZM2G058305 or GRMZM2G164160 or GRMZM2G025387 or GRMZM2G164160 or GRMZM2G041314 or GRMZM2G164160 or AC233871.1_FG003 or GRMZM2G164160 or GRMZM2G047479 or GRMZM2G164160 or AC210013.4_FG014 or GRMZM2G164160 or GRMZM2G145740 or GRMZM2G164160 or GRMZM2G006404 or GRMZM2G164160 or GRMZM2G099425 or GRMZM2G164160 or GRMZM2G016660 or GRMZM2G164160 or AC205122.4_FG004 or GRMZM2G164160 or GRMZM2G141903 or GRMZM2G164160 or GRMZM2G456059 or GRMZM2G164160 or GRMZM2G137468 or GRMZM2G164160 or GRMZM2G091338 or GRMZM2G164160 or GRMZM2G140095 or GRMZM2G164160 or GRMZM2G062524 or GRMZM2G164160 or GRMZM2G132116 or GRMZM2G164160 or GRMZM2G097821 or GRMZM2G164160 or GRMZM2G009913 or GRMZM2G164160 or GRMZM2G472991 or GRMZM2G164160 or GRMZM2G038309 or GRMZM2G164160 or GRMZM2G020915 or GRMZM2G160428 or GRMZM2G104658 or GRMZM2G160428 or GRMZM2G172132 or GRMZM2G160428 or GRMZM2G052142 or GRMZM2G160428 or GRMZM2G080041 or GRMZM2G160428 or GRMZM2G058305 or GRMZM2G160428 or GRMZM2G025387 or GRMZM2G160428 or GRMZM2G041314 or GRMZM2G160428 or AC233871.1_FG003 or GRMZM2G160428 or GRMZM2G047479 or GRMZM2G160428 or AC210013.4_FG014 or GRMZM2G160428 or GRMZM2G145740 or GRMZM2G160428 or GRMZM2G006404 or GRMZM2G160428 or GRMZM2G099425 or GRMZM2G160428 or GRMZM2G016660 or GRMZM2G160428 or AC205122.4_FG004 or GRMZM2G160428 or GRMZM2G141903 or GRMZM2G160428 or GRMZM2G456059 or GRMZM2G160428 or GRMZM2G137468 or GRMZM2G160428 or GRMZM2G091338 or GRMZM2G160428 or GRMZM2G140095 or GRMZM2G160428 or GRMZM2G062524 or GRMZM2G160428 or GRMZM2G132116 or GRMZM2G160428 or GRMZM2G097821 or GRMZM2G160428 or GRMZM2G009913 or GRMZM2G160428 or GRMZM2G472991 or GRMZM2G160428 or GRMZM2G038309 or GRMZM2G160428 or GRMZM2G020915 or GRMZM2G104658 or GRMZM2G172132 or GRMZM2G104658 or GRMZM2G052142 or GRMZM2G104658 or GRMZM2G080041 or GRMZM2G104658 or GRMZM2G058305 or GRMZM2G104658 or GRMZM2G025387 or GRMZM2G104658 or GRMZM2G041314 or GRMZM2G104658 or AC233871.1_FG003 or GRMZM2G104658 or GRMZM2G047479 or GRMZM2G104658 or AC210013.4_FG014 or GRMZM2G104658 or GRMZM2G145740 or GRMZM2G104658 or GRMZM2G006404 or GRMZM2G104658 or GRMZM2G099425 or GRMZM2G104658 or GRMZM2G016660 or GRMZM2G104658 or AC205122.4_FG004 or GRMZM2G104658 or GRMZM2G141903 or GRMZM2G104658 or GRMZM2G456059 or GRMZM2G104658 or GRMZM2G137468 or GRMZM2G104658 or GRMZM2G091338 or GRMZM2G104658 or GRMZM2G140095 or GRMZM2G104658 or GRMZM2G062524 or GRMZM2G104658 or GRMZM2G132116 or GRMZM2G104658 or GRMZM2G097821 or GRMZM2G104658 or GRMZM2G009913 or GRMZM2G104658 or GRMZM2G472991 or GRMZM2G104658 or GRMZM2G038309 or GRMZM2G104658 or GRMZM2G020915 or GRMZM2G172132 or GRMZM2G052142 or GRMZM2G172132 or GRMZM2G080041 or GRMZM2G172132 or GRMZM2G058305 or GRMZM2G172132 or GRMZM2G025387 or GRMZM2G172132 or GRMZM2G041314 or GRMZM2G172132 or AC233871.1_FG003 or GRMZM2G172132 or GRMZM2G047479 or GRMZM2G172132 or AC210013.4_FG014 or GRMZM2G172132 or GRMZM2G145740 or GRMZM2G172132 or GRMZM2G006404 or GRMZM2G172132 or GRMZM2G099425 or GRMZM2G172132 or GRMZM2G016660 or GRMZM2G172132 or AC205122.4_FG004 or GRMZM2G172132 or GRMZM2G141903 or GRMZM2G172132 or GRMZM2G456059 or GRMZM2G172132 or GRMZM2G137468 or GRMZM2G172132 or GRMZM2G091338 or GRMZM2G172132 or GRMZM2G140095 or GRMZM2G172132 or GRMZM2G062524 or GRMZM2G172132 or GRMZM2G132116 or GRMZM2G172132 or GRMZM2G097821 or GRMZM2G172132 or GRMZM2G009913 or GRMZM2G172132 or GRMZM2G472991 or GRMZM2G172132 or GRMZM2G038309 or GRMZM2G172132 or GRMZM2G020915 or GRMZM2G052142 or GRMZM2G080041 or GRMZM2G052142 or GRMZM2G058305 or GRMZM2G052142 or GRMZM2G025387 or GRMZM2G052142 or GRMZM2G041314 or GRMZM2G052142 or AC233871.1_FG003 or GRMZM2G052142 or GRMZM2G047479 or GRMZM2G052142 or AC210013.4_FG014 or GRMZM2G052142 or GRMZM2G145740 or GRMZM2G052142 or GRMZM2G006404 or GRMZM2G052142 or GRMZM2G099425 or GRMZM2G052142 or GRMZM2G016660 or GRMZM2G052142 or AC205122.4_FG004 or GRMZM2G052142 or GRMZM2G141903 or GRMZM2G052142 or GRMZM2G456059 or GRMZM2G052142 or GRMZM2G137468 or GRMZM2G052142 or GRMZM2G091338 or GRMZM2G052142 or GRMZM2G140095 or GRMZM2G052142 or GRMZM2G062524 or GRMZM2G052142 or GRMZM2G132116 or GRMZM2G052142 or GRMZM2G097821 or GRMZM2G052142 or GRMZM2G009913 or GRMZM2G052142 or GRMZM2G472991 or GRMZM2G052142 or GRMZM2G038309 or GRMZM2G052142 or GRMZM2G020915 or GRMZM2G080041 or GRMZM2G058305 or GRMZM2G080041 or GRMZM2G025387 or GRMZM2G080041 or GRMZM2G041314 or GRMZM2G080041 or AC233871.1_FG003 or GRMZM2G080041 or GRMZM2G047479 or GRMZM2G080041 or AC210013.4_FG014 or GRMZM2G080041 or GRMZM2G145740 or GRMZM2G080041 or GRMZM2G006404 or GRMZM2G080041 or GRMZM2G099425 or GRMZM2G080041 or GRMZM2G016660 or GRMZM2G080041 or AC205122.4_FG004 or GRMZM2G080041 or GRMZM2G141903 or GRMZM2G080041 or GRMZM2G456059 or GRMZM2G080041 or GRMZM2G137468 or GRMZM2G080041 or GRMZM2G091338 or GRMZM2G080041 or GRMZM2G140095 or GRMZM2G080041 or GRMZM2G062524 or GRMZM2G080041 or GRMZM2G132116 or GRMZM2G080041 or GRMZM2G097821 or GRMZM2G080041 or GRMZM2G009913 or GRMZM2G080041 or GRMZM2G472991 or GRMZM2G080041 or GRMZM2G038309 or GRMZM2G080041 or GRMZM2G020915 or GRMZM2G058305 or GRMZM2G025387 or GRMZM2G058305 or GRMZM2G041314 or GRMZM2G058305 or AC233871.1_FG003 or GRMZM2G058305 or GRMZM2G047479 or GRMZM2G058305 or AC210013.4_FG014 or GRMZM2G058305 or GRMZM2G145740 or GRMZM2G058305 or GRMZM2G006404 or GRMZM2G058305 or GRMZM2G099425 or GRMZM2G058305 or GRMZM2G016660 or GRMZM2G058305 or AC205122.4_FG004 or GRMZM2G058305 or GRMZM2G141903 or GRMZM2G058305 or GRMZM2G456059 or GRMZM2G058305 or GRMZM2G137468 or GRMZM2G058305 or GRMZM2G091338 or GRMZM2G058305 or GRMZM2G140095 or GRMZM2G058305 or GRMZM2G062524 or GRMZM2G058305 or GRMZM2G132116 or GRMZM2G058305 or GRMZM2G097821 or GRMZM2G058305 or GRMZM2G009913 or GRMZM2G058305 or GRMZM2G472991 or GRMZM2G058305 or GRMZM2G038309 or GRMZM2G058305 or GRMZM2G020915 or GRMZM2G025387 or GRMZM2G041314 or GRMZM2G025387 or AC233871.1_FG003 or GRMZM2G025387 or GRMZM2G047479 or GRMZM2G025387 or AC210013.4_FG014 or GRMZM2G025387 or GRMZM2G145740 or GRMZM2G025387 or GRMZM2G006404 or GRMZM2G025387 or GRMZM2G099425 or GRMZM2G025387 or GRMZM2G016660 or GRMZM2G025387 or AC205122.4_FG004 or GRMZM2G025387 or GRMZM2G141903 or GRMZM2G025387 or GRMZM2G456059 or GRMZM2G025387 or GRMZM2G137468 or GRMZM2G025387 or GRMZM2G091338 or GRMZM2G025387 or GRMZM2G140095 or GRMZM2G025387 or GRMZM2G062524 or GRMZM2G025387 or GRMZM2G132116 or GRMZM2G025387 or GRMZM2G097821 or GRMZM2G025387 or GRMZM2G009913 or GRMZM2G025387 or GRMZM2G472991 or GRMZM2G025387 or GRMZM2G038309 or GRMZM2G025387 or GRMZM2G020915 or GRMZM2G041314 or AC233871.1_FG003 or GRMZM2G041314 or GRMZM2G047479 or GRMZM2G041314 or AC210013.4_FG014 or GRMZM2G041314 or GRMZM2G145740 or GRMZM2G041314 or GRMZM2G006404 or GRMZM2G041314 or GRMZM2G099425 or GRMZM2G041314 or GRMZM2G016660 or GRMZM2G041314 or AC205122.4_FG004 or GRMZM2G041314 or GRMZM2G141903 or GRMZM2G041314 or GRMZM2G456059 or GRMZM2G041314 or GRMZM2G137468 or GRMZM2G041314 or GRMZM2G091338 or GRMZM2G041314 or GRMZM2G140095 or GRMZM2G041314 or GRMZM2G062524 or GRMZM2G041314 or GRMZM2G132116 or GRMZM2G041314 or GRMZM2G097821 or GRMZM2G041314 or GRMZM2G009913 or GRMZM2G041314 or GRMZM2G472991 or GRMZM2G041314 or GRMZM2G038309 or GRMZM2G041314 or GRMZM2G020915 or AC233871.1_FG003 or GRMZM2G047479 or AC233871.1_FG003 or AC210013.4_FG014 or AC233871.1_FG003 or GRMZM2G145740 or AC233871.1_FG003 or GRMZM2G006404 or AC233871.1_FG003 or GRMZM2G099425 or AC233871.1_FG003 or GRMZM2G016660 or AC233871.1_FG003 or AC205122.4_FG004 or AC233871.1_FG003 or GRMZM2G141903 or AC233871.1_FG003 or GRMZM2G456059 or AC233871.1_FG003 or GRMZM2G137468 or AC233871.1_FG003 or GRMZM2G091338 or AC233871.1_FG003 or GRMZM2G140095 or AC233871.1_FG003 or GRMZM2G062524 or AC233871.1_FG003 or GRMZM2G132116 or AC233871.1_FG003 or GRMZM2G097821 or AC233871.1_FG003 or GRMZM2G009913 or AC233871.1_FG003 or GRMZM2G472991 or AC233871.1_FG003 or GRMZM2G038309 or AC233871.1_FG003 or GRMZM2G020915 or GRMZM2G047479 or AC210013.4_FG014 or GRMZM2G047479 or GRMZM2G145740 or GRMZM2G047479 or GRMZM2G006404 or GRMZM2G047479 or GRMZM2G099425 or GRMZM2G047479 or GRMZM2G016660 or GRMZM2G047479 or AC205122.4_FG004 or GRMZM2G047479 or GRMZM2G141903 or GRMZM2G047479 or GRMZM2G456059 or GRMZM2G047479 or GRMZM2G137468 or GRMZM2G047479 or GRMZM2G091338 or GRMZM2G047479 or GRMZM2G140095 or GRMZM2G047479 or GRMZM2G062524 or GRMZM2G047479 or GRMZM2G132116 or GRMZM2G047479 or GRMZM2G097821 or GRMZM2G047479 or GRMZM2G009913 or GRMZM2G047479 or GRMZM2G472991 or GRMZM2G047479 or GRMZM2G038309 or GRMZM2G047479 or GRMZM2G020915 or AC210013.4_FG014 or GRMZM2G145740 or AC210013.4_FG014 or GRMZM2G006404 or AC210013.4_FG014 or GRMZM2G099425 or AC210013.4_FG014 or GRMZM2G016660 or AC210013.4_FG014 or AC205122.4_FG004 or AC210013.4_FG014 or GRMZM2G141903 or AC210013.4_FG014 or GRMZM2G456059 or AC210013.4_FG014 or GRMZM2G137468 or AC210013.4_FG014 or GRMZM2G091338 or AC210013.4_FG014 or GRMZM2G140095 or AC210013.4_FG014 or GRMZM2G062524 or AC210013.4_FG014 or GRMZM2G132116 or AC210013.4_FG014 or GRMZM2G097821 or AC210013.4_FG014 or GRMZM2G009913 or AC210013.4_FG014 or GRMZM2G472991 or AC210013.4_FG014 or GRMZM2G038309 or AC210013.4_FG014 or GRMZM2G020915 or GRMZM2G145740 or GRMZM2G006404 or GRMZM2G145740 or GRMZM2G099425 or GRMZM2G145740 or GRMZM2G016660 or GRMZM2G145740 or AC205122.4_FG004 or GRMZM2G145740 or GRMZM2G141903 or GRMZM2G145740 or GRMZM2G456059 or GRMZM2G145740 or GRMZM2G137468 or GRMZM2G145740 or GRMZM2G091338 or GRMZM2G145740 or GRMZM2G140095 or GRMZM2G145740 or GRMZM2G062524 or GRMZM2G145740 or GRMZM2G132116 or GRMZM2G145740 or GRMZM2G097821 or GRMZM2G145740 or GRMZM2G009913 or GRMZM2G145740 or GRMZM2G472991 or GRMZM2G145740 or GRMZM2G038309 or GRMZM2G145740 or GRMZM2G020915 or GRMZM2G006404 or GRMZM2G099425 or GRMZM2G006404 or GRMZM2G016660 or GRMZM2G006404 or AC205122.4_FG004 or GRMZM2G006404 or GRMZM2G141903 or GRMZM2G006404 or GRMZM2G456059 or GRMZM2G006404 or GRMZM2G137468 or GRMZM2G006404 or GRMZM2G091338 or GRMZM2G006404 or GRMZM2G140095 or GRMZM2G006404 or GRMZM2G062524 or GRMZM2G006404 or GRMZM2G132116 or GRMZM2G006404 or GRMZM2G097821 or GRMZM2G006404 or GRMZM2G009913 or GRMZM2G006404 or GRMZM2G472991 or GRMZM2G006404 or GRMZM2G038309 or GRMZM2G006404 or GRMZM2G020915 or GRMZM2G099425 or GRMZM2G016660 or GRMZM2G099425 or AC205122.4_FG004 or GRMZM2G099425 or GRMZM2G141903 or GRMZM2G099425 or GRMZM2G456059 or GRMZM2G099425 or GRMZM2G137468 or GRMZM2G099425 or GRMZM2G091338 or GRMZM2G099425 or GRMZM2G140095 or GRMZM2G099425 or GRMZM2G062524 or GRMZM2G099425 or GRMZM2G132116 or GRMZM2G099425 or GRMZM2G097821 or GRMZM2G099425 or GRMZM2G009913 or GRMZM2G099425 or GRMZM2G472991 or GRMZM2G099425 or GRMZM2G038309 or GRMZM2G099425 or GRMZM2G020915 or GRMZM2G016660 or AC205122.4_FG004 or GRMZM2G016660 or GRMZM2G141903 or GRMZM2G016660 or GRMZM2G456059 or GRMZM2G016660 or GRMZM2G137468 or GRMZM2G016660 or GRMZM2G091338 or GRMZM2G016660 or GRMZM2G140095 or GRMZM2G016660 or GRMZM2G062524 or GRMZM2G016660 or GRMZM2G132116 or GRMZM2G016660 or GRMZM2G097821 or GRMZM2G016660 or GRMZM2G009913 or GRMZM2G016660 or GRMZM2G472991 or GRMZM2G016660 or GRMZM2G038309 or GRMZM2G016660 or GRMZM2G020915 or AC205122.4_FG004 or GRMZM2G141903 or AC205122.4_FG004 or GRMZM2G456059 or AC205122.4_FG004 or GRMZM2G137468 or AC205122.4_FG004 or GRMZM2G091338 or AC205122.4_FG004 or GRMZM2G140095 or AC205122.4_FG004 or GRMZM2G062524 or AC205122.4_FG004 or GRMZM2G132116 or AC205122.4_FG004 or GRMZM2G097821 or AC205122.4_FG004 or GRMZM2G009913 or AC205122.4_FG004 or GRMZM2G472991 or AC205122.4_FG004 or GRMZM2G038309 or AC205122.4_FG004 or GRMZM2G020915 or GRMZM2G141903 or GRMZM2G456059 or GRMZM2G141903 or GRMZM2G137468 or GRMZM2G141903 or GRMZM2G091338 or GRMZM2G141903 or GRMZM2G140095 or GRMZM2G141903 or GRMZM2G062524 or GRMZM2G141903 or GRMZM2G132116 or GRMZM2G141903 or GRMZM2G097821 or GRMZM2G141903 or GRMZM2G009913 or GRMZM2G141903 or GRMZM2G472991 or GRMZM2G141903 or GRMZM2G038309 or GRMZM2G141903 or GRMZM2G020915 or GRMZM2G456059 or GRMZM2G137468 or GRMZM2G456059 or GRMZM2G091338 or GRMZM2G456059 or GRMZM2G140095 or GRMZM2G456059 or GRMZM2G062524 or GRMZM2G456059 or GRMZM2G132116 or GRMZM2G456059 or GRMZM2G097821 or GRMZM2G456059 or GRMZM2G009913 or GRMZM2G456059 or GRMZM2G472991 or GRMZM2G456059 or GRMZM2G038309 or GRMZM2G456059 or GRMZM2G020915 or GRMZM2G137468 or GRMZM2G091338 or GRMZM2G137468 or GRMZM2G140095 or GRMZM2G137468 or GRMZM2G062524 or GRMZM2G137468 or GRMZM2G132116 or GRMZM2G137468 or GRMZM2G097821 or GRMZM2G137468 or GRMZM2G009913 or GRMZM2G137468 or GRMZM2G472991 or GRMZM2G137468 or GRMZM2G038309 or GRMZM2G137468 or GRMZM2G020915 or GRMZM2G091338 or GRMZM2G140095 or GRMZM2G091338 or GRMZM2G062524 or GRMZM2G091338 or GRMZM2G132116 or GRMZM2G091338 or GRMZM2G097821 or GRMZM2G091338 or GRMZM2G009913 or GRMZM2G091338 or GRMZM2G472991 or GRMZM2G091338 or GRMZM2G038309 or GRMZM2G091338 or GRMZM2G020915 or GRMZM2G140095 or GRMZM2G062524 or GRMZM2G140095 or GRMZM2G132116 or GRMZM2G140095 or GRMZM2G097821 or GRMZM2G140095 or GRMZM2G009913 or GRMZM2G140095 or GRMZM2G472991 or GRMZM2G140095 or GRMZM2G038309 or GRMZM2G140095 or GRMZM2G020915 or GRMZM2G062524 or GRMZM2G132116 or GRMZM2G062524 or GRMZM2G097821 or GRMZM2G062524 or GRMZM2G009913 or GRMZM2G062524 or GRMZM2G472991 or GRMZM2G062524 or GRMZM2G038309 or GRMZM2G062524 or GRMZM2G020915 or GRMZM2G132116 or GRMZM2G097821 or GRMZM2G132116 or GRMZM2G009913 or GRMZM2G132116 or GRMZM2G472991 or GRMZM2G132116 or GRMZM2G038309 or GRMZM2G132116 or GRMZM2G020915 or GRMZM2G097821 or GRMZM2G009913 or GRMZM2G097821 or GRMZM2G472991 or GRMZM2G097821 or GRMZM2G038309 or GRMZM2G097821 or GRMZM2G020915 or GRMZM2G009913 or GRMZM2G472991 or GRMZM2G009913 or GRMZM2G038309 or GRMZM2G009913 or GRMZM2G020915 or GRMZM2G472991 or GRMZM2G038309 or GRMZM2G472991 or GRMZM2G020915 or GRMZM2G038309 or GRMZM2G020915

2082. ATP tau-protein O-phosphotransferase
   Tau-Protein + ATP ⇌ O-Phospho-Tau-Protein + ADP  (cytosol)
   Genes: GRMZM2G043350

2083. ATP tau-protein O-phosphotransferase
   Tau-Protein + ATP ⇌ O-Phospho-Tau-Protein + ADP  (d)
   Genes: GRMZM2G043350

2084. UDPglucose anthocyanidin 3-O-beta-D-glucosyltransferase
   Anthocyanidin + UDP-Glucose ⇌ Anthocyanidin-3-O-Beta-D-Glucoside + UDP  (cytosol)
   Genes: GRMZM2G174192 or GRMZM2G371345 or GRMZM2G174192 or BZ1 or GRMZM2G174192 or GRMZM2G162755 or GRMZM2G174192 or GRMZM2G383404 or GRMZM2G174192 or GRMZM2G082249 or GRMZM2G174192 or GRMZM2G022242 or GRMZM2G371345 or BZ1 or GRMZM2G371345 or GRMZM2G162755 or GRMZM2G371345 or GRMZM2G383404 or GRMZM2G371345 or GRMZM2G082249 or GRMZM2G371345 or GRMZM2G022242 or BZ1 or GRMZM2G162755 or BZ1 or GRMZM2G383404 or BZ1 or GRMZM2G082249 or BZ1 or GRMZM2G022242 or GRMZM2G162755 or GRMZM2G383404 or GRMZM2G162755 or GRMZM2G082249 or GRMZM2G162755 or GRMZM2G022242 or GRMZM2G383404 or GRMZM2G082249 or GRMZM2G383404 or GRMZM2G022242 or GRMZM2G082249 or GRMZM2G022242

2085. UDPglucose anthocyanidin 3-O-beta-D-glucosyltransferase
   Anthocyanidin + UDP-Glucose ⇌ Anthocyanidin-3-O-Beta-D-Glucoside + UDP  (d)
   Genes: GRMZM2G174192 or GRMZM2G371345 or GRMZM2G174192 or BZ1 or GRMZM2G174192 or GRMZM2G162755 or GRMZM2G174192 or GRMZM2G383404 or GRMZM2G174192 or GRMZM2G082249 or GRMZM2G174192 or GRMZM2G022242 or GRMZM2G371345 or BZ1 or GRMZM2G371345 or GRMZM2G162755 or GRMZM2G371345 or GRMZM2G383404 or GRMZM2G371345 or GRMZM2G082249 or GRMZM2G371345 or GRMZM2G022242 or BZ1 or GRMZM2G162755 or BZ1 or GRMZM2G383404 or BZ1 or GRMZM2G082249 or BZ1 or GRMZM2G022242 or GRMZM2G162755 or GRMZM2G383404 or GRMZM2G162755 or GRMZM2G082249 or GRMZM2G162755 or GRMZM2G022242 or GRMZM2G383404 or GRMZM2G082249 or GRMZM2G383404 or GRMZM2G022242 or GRMZM2G082249 or GRMZM2G022242

2086. ATP 5'-dephosphopolynucleotide 5'-phosphotransferase
   5'-Dephospho-DNA + ATP ⇌ 5'-Phospho-DNA + ADP  (cytosol)
   Genes: GRMZM2G111510

2087. ATP 5'-dephosphopolynucleotide 5'-phosphotransferase
   5'-Dephospho-DNA + ATP ⇌ 5'-Phospho-DNA + ADP  (d)
   Genes: GRMZM2G111510